N-glycan degradation in Klebsiella pneumoniae VAKPC276
Subsystem of AGORA2 Klebsiella pneumoniae VAKPC276, a genome-scale metabolic model of Klebsiella pneumoniae VAKPC276, version 2.01. It holds 10 reactions and 15 genes.
Reactions are grouped by the subsystem they have in other AGORA2 strains.

- alpha-L-Fucoside + Water <-> L-fucose + alcohol in the cytoplasm. alpha-L-fucoside fucohydrolase, encoded by WP_002888696.1.
- CMP-N-acetyl-beta-neuraminate(2-) + alpha-N-acetylneuraminosyl-(2->3)-beta-D-galactosyl-(1->4)-beta-D-glucosylceramide(1-) <-> CMP + GD3 + proton in the cytoplasm. CMP-N-acetylneuraminate:alpha-N-acetylneuraminyl-2,3-beta-D-galactoside alpha-2,8-N-acetylneuraminyltransferase, encoded by HK39_RS23550 or WP_004144656.1.
- alpha-N-Acetylneuraminyl-2,3-beta-D-galactosyl-R + CMP-N-acetyl-beta-neuraminate(2-) <-> alpha-N-Acetylneuraminyl-2,8-alpha-N-acetylneuraminyl-2,3-beta-D- galactosyl-R + CMP + proton in the cytoplasm. CMP-N-acetylneuraminate:alpha-N-acetylneuraminyl-2,3-beta-D-galactoside alpha-2,8-N-acetylneuraminyltransferase, encoded by HK39_RS23550 or WP_004144656.1.
- N-acetylneuraminate + GT1b <-> GQ1 + Water in the cytoplasm. Acylneuraminyl hydrolase, encoded by WP_004151964.1 or WP_002912825.1 or HK39_RS02545 or HK39_RS08860 or HK39_RS15085.
- N-acetylneuraminate + D-galactosyl-N-acylsphingosine + proton <-> N-Acetylneuraminyl-Galactosylceramide + Water in the cytoplasm. Acylneuraminyl hydrolase, encoded by WP_004151964.1 or WP_002912825.1 or HK39_RS15085 or HK39_RS02545 or HK39_RS08860.
- beta-D-Mannoside + Water <-> D-Mannose + ROH in the cytoplasm. beta-D-mannoside mannohydrolase, encoded by HK39_RS25300.
- D-Glucoside + Water <-> D-glucose + ROH in the cytoplasm. D-Glucoside glucohydrolase (EC 3.2.1.20, 3.2.1.22), encoded by HK39_RS25300.
- D-galactopyranose 1-phosphate + Water <-> L-Galactose + hydrogenphosphate in the cytoplasm. beta-L-galactose-1-phosphate phosphohydrolase, encoded by WP_002911505.1.
- ganglioside GM1 + Water <-> N-Acetyl-D-galactosaminyl-1,4-beta-N-acetylneuraminyl-2,3-alpha-D- galactosyl-1,4-beta-D-glucosylceramide + D-Galactose in the cytoplasm. D-Galactosyl-N-acetyl-D-galactosaminyl-(N-acetylneuraminyl)-D- galactosyl-D-glucosylceramide galactohydrolase, encoded by HK39_RS23845 or HK39_RS00250 or WP_002892001.1.
- D-Galactosyl-1,4-beta-D-glucosyl-R + UDP-D-galactose(2-) <-> D-Galactosyl-1,3-beta-D-galactosyl-1,4-beta-D-glucosyl-R + proton + UDP in the cytoplasm. UDP-alpha-D-galactose:D-galactosyl-(1->4)-beta-D-glucosyl-R 3-beta-galactosyltransferase, encoded by HK39_RS07560 or WP_002889374.1.